One subsystem of SRR9222033.asm1 (Gibbons-Lab/2021_microbiome_course_data), a genome-scale metabolic model of an organism or community that the file does not name: 13 reactions and 13 genes.
The model file names no subsystems; reactions are grouped by the subsystem or pathway that their identifiers have in BiGG, VMH, KEGG or MetaCyc, so a group may be only a fragment of its pathway.

1. 3-sulfino-alanine transaminase (irreversible), EC 2.6.1.1
   3-Sulfino-L-alanine + 2-Oxoglutarate + H+ <=> 3-Sulfinopyruvate + L-Glutamate  (cytosol)
   Genes: k141_156_315 or k141_171_233
   MetaNetX MNXR94980

2. Alanyl aminopeptidase (cys-gly), EC 3.4.11.1, 3.4.11.2, 3.4.11.23, 3.4.13.-, 3.4.13.18
   Cys Gly + H2O => L-Cysteine + Glycine  (cytosol)
   Genes: k141_102_7 or k141_171_458 or k141_171_62 or k141_171_671 or k141_197_15 or (k141_102_136 and k141_171_62)
   Rhea 28783, 28784; KEGG R00899; MetaNetX MNXR95828

3. Cysteine Desulfhydrase, EC 4.4.1.1, 4.4.1.28, 4.4.1.8
   L-Cysteine + H2O => Hydrogen sulfide + Ammonium + Pyruvate  (cytosol)
   Genes: k141_197_12
   Rhea 24931, 24932; KEGG R00782; MetaNetX MNXR96994

4. Cysteine synthase, EC 2.5.1.47, 2.5.1.65
   O-Acetyl-L-serine + Hydrogen sulfide => Acetate + L-Cysteine + H+  (cytosol)
   Genes: k141_102_5
   Rhea 14829, 14830; KEGG R00897; MetaNetX MNXR97007

5. Cysteine desulfurase
   L-Cysteine <=> L-Alanine + Sulfur  (cytosol)
   Genes: k141_102_7
   MetaNetX MNXR138195

6. Cysteine transaminase, EC 2.6.1.1, 2.6.1.3
   2-Oxoglutarate + L-Cysteine => L-Glutamate + Mercaptopyruvate  (cytosol)
   Genes: k141_156_315 or k141_171_233 or k141_171_500
   Rhea 17441, 17442; KEGG R00895, R00896; MetaNetX MNXR96990

7. Cysteine synthase, EC 2.5.1.47, 2.5.1.65
   O-Acetyl-L-serine + Hydrogen sulfide => Acetate + L-Cysteine + H+  (cytosol)
   Genes: k141_102_5
   Rhea 14829, 14830; KEGG R00897; MetaNetX MNXR97007

8. ASPA2
   3-Sulfino-L-alanine + 2-Oxoglutarate + H+ => 3-Sulfinopyruvate + L-Glutamate  (cytosol)
   Genes: k141_171_500

9. Serine O-acetyltransferase, EC 2.3.1.30
   Acetyl-CoA + L-Serine <=> O-Acetyl-L-serine + CoA  (cytosol)
   Genes: k141_102_318
   Rhea 24560, 24561; KEGG R00586; MetaNetX MNXR104275

10. Cysteine synthase  Thiosulfate, EC 2.5.1.47, 2.5.1.49, 4.2.99.8
   O-Acetyl-L-serine + Reduced thioredoxin + Thiosulfate => Acetate + L-Cysteine + H+ + Sulfite + Oxidized thioredoxin  (cytosol)
   Genes: k141_102_5
   KEGG R04859; MetaNetX MNXR95636

11. Sulfite reductase (NADPH2), EC 1.8.1.2
   5 H+ + 3 NADPH + Sulfite => 3 H2O + Hydrogen sulfide + 3 NADP+  (cytosol)
   Genes: k141_102_256
   Rhea 13801, 13802; KEGG R00858; MetaNetX MNXR104650

12. O-acetyl-L-serine sulfhydrylase, EC 2.5.1.47
   O-Acetyl-L-serine + Thiosulfate => Acetate + S-Sulfo-L-cysteine  (cytosol)
   Genes: k141_102_5
   Rhea 30891, 30892; KEGG R03132; MetaNetX MNXR95415

13. S-sulfo-L-cysteine sulfite lyase
   2 Reduced glutathione + S-Sulfo-L-cysteine => L-Cysteine + Oxidized glutathione + H+ + Sulfite  (cytosol)
   MetaNetX MNXR104299

Genes: k141_156_315, k141_171_233, k141_102_5, k141_102_7, k141_171_458, k141_171_62, k141_171_671, k141_197_15, k141_102_136, k141_171_500, k141_197_12, k141_102_318, k141_102_256

Subsystem: Cysteine Metabolism